One subsystem of Oxford Tomato Core Model (nadinetoepfer/mmon-gcm), a genome-scale metabolic model of an organism or community that the file does not name: 4 reactions.

- 0.65 GTP + MANNOSE-1P + 0.35 aGTP + H+ => GDP-MANNOSE + 0.35 aPPI + 0.65 PPi in the cytoplasm. 2.7.7.13-RXN:Mannose-1-phosphate guanylyltransferase, no gene assigned.
- GLC-6-P <=> FRUCTOSE-6P in the cytoplasm. PGLUCISOM-RXN:Glucose-6-phosphate isomerase (EC 5.3.1.9), no gene assigned.
- FRUCTOSE-6P <=> MANNOSE-6P in the cytoplasm. MANNPISOM-RXN:Mannose-6-phosphate isomerase (EC 5.3.1.8), no gene assigned.
- GLC-6-P <=> FRUCTOSE-6P in the plastid. PGLUCISOM-RXN:Glucose-6-phosphate isomerase (EC 5.3.1.9), no gene assigned.

Subsystem: GDP-mannose biosynthesis II